Glycolysis / Gluconeogenesis - Clostridium sp. LQ25
KEGG pathway clol00010
Organism: Clostridium sp. LQ25 (Prokaryotes > Bacteria > Clostridia > Clostridium)
The steps and any description are KEGG's general ones. This genome's genes are matched to them by orthology.
Only part of this genome's gene assignments is listed here.
Class: Metabolism > Carbohydrate metabolism

[Glycolysis (Embden-Meyerhof pathway), glucose => pyruvate (module M00001, complete in this genome)]
(1) alpha-D-Glucose => alpha-D-Glucose 6-phosphate. Reaction R01786 or R02189 or R09085.
(2) alpha-D-Glucose 6-phosphate <=> D-Fructose 6-phosphate. Reaction R13199.
(3) D-Fructose 6-phosphate => D-Fructose 1,6-bisphosphate. ATP + D-Fructose 6-phosphate <=> ADP + D-Fructose 1,6-bisphosphate (R00756, EC 2.7.1.11). Catalysed by 6-phosphofructokinase 1: pfkA (ONV75_16610).
(4) D-Fructose 1,6-bisphosphate <=> Glycerone phosphate + D-Glyceraldehyde 3-phosphate (R01068, EC 4.1.2.13). Catalysed by fructose-bisphosphate aldolase, class II: fba (ONV75_09340).
(5) Glycerone phosphate <=> D-Glyceraldehyde 3-phosphate. D-Glyceraldehyde 3-phosphate <=> Glycerone phosphate (R01015, EC 5.3.1.1). Catalysed by triosephosphate isomerase (TIM): tpiA (ONV75_03125).
(6) D-Glyceraldehyde 3-phosphate <=> 3-Phospho-D-glyceroyl phosphate. D-Glyceraldehyde 3-phosphate + Orthophosphate + NAD+ <=> 3-Phospho-D-glyceroyl phosphate + NADH + H+ (R01061, EC 1.2.1.12). Catalysed by glyceraldehyde 3-phosphate dehydrogenase (phosphorylating): gap (ONV75_03115).
(7) 3-Phospho-D-glyceroyl phosphate <=> 3-Phospho-D-glycerate. Reaction R01512.
(8) 3-Phospho-D-glycerate <=> 2-Phospho-D-glycerate. 2-Phospho-D-glycerate <=> 3-Phospho-D-glycerate (R01518, EC 5.4.2.12). Catalysed by 2,3-bisphosphoglycerate-independent phosphoglycerate mutase: gpmI (ONV75_03130).
(9) 2-Phospho-D-glycerate <=> Phosphoenolpyruvate. 2-Phospho-D-glycerate <=> Phosphoenolpyruvate + H2O (R00658, EC 4.2.1.11). Catalysed by enolase 1/2/3: eno (ONV75_03140), eno (ONV75_17700).
(10) Phosphoenolpyruvate => Pyruvate. Reaction R00200.

[Further reactions]
* D-Fructose 1,6-bisphosphate => D-Fructose 6-phosphate. D-Fructose 1,6-bisphosphate + H2O <=> D-Fructose 6-phosphate + Orthophosphate (R00762, EC 3.1.3.11). Catalysed by fructose-1,6-bisphosphatase III: ONV75_14420.
* Pyruvate <=> Acetyl-CoA. 2 Reduced ferredoxin + Acetyl-CoA + CO2 + 2 H+ <=> 2 Oxidized ferredoxin + Pyruvate + CoA (R01196, EC 1.2.7.1). Catalysed by pyruvate-ferredoxin/flavodoxin oxidoreductase: nifJ (ONV75_03465), nifJ (ONV75_09560), nifJ (ONV75_10915).
* alpha-D-Glucose <=> beta-D-Glucose (R01602, EC 5.1.3.3). Catalysed by aldose 1-epimerase: ONV75_13750.
* Pyruvate <=> Phosphoenolpyruvate. ATP + Pyruvate + Orthophosphate <=> AMP + Phosphoenolpyruvate + Diphosphate (R00206, EC 2.7.9.1). Catalysed by pyruvate, orthophosphate dikinase: ppdK (ONV75_04010).
* D-Glucose => alpha-D-Glucose 6-phosphate. Protein N(pi)-phospho-L-histidine + D-Glucose <=> Protein histidine + alpha-D-Glucose 6-phosphate (R02738, EC 2.7.1.199). Catalysed by sugar PTS system EIIA component: ONV75_18870.
* Salicin => Salicin 6-phosphate. Protein N(pi)-phospho-L-histidine + Salicin <=> Protein histidine + Salicin 6-phosphate (R04394, EC 2.7.1.-). Catalysed by sugar PTS system EIIA component: ONV75_18870.
* Salicin 6-phosphate => beta-D-Glucose 6-phosphate. Salicin 6-phosphate + H2O <=> Salicyl alcohol + beta-D-Glucose 6-phosphate (R05134, EC 3.2.1.86). Catalysed by 6-phospho-beta-glucosidase: ONV75_12990, ONV75_15285.
* Arbutin => Arbutin 6-phosphate. Protein N(pi)-phospho-L-histidine + Arbutin <=> Protein histidine + Arbutin 6-phosphate (R05132, EC 2.7.1.-). Catalysed by sugar PTS system EIIA component: ONV75_18870.
* Arbutin 6-phosphate => beta-D-Glucose 6-phosphate. Arbutin 6-phosphate + H2O <=> Hydroquinone + beta-D-Glucose 6-phosphate (R05133, EC 3.2.1.86). Catalysed by 6-phospho-beta-glucosidase: ONV75_12990, ONV75_15285.

[Modules complete in this genome]
* Glycolysis, core module involving three-carbon compounds (M00002)
* Glycolysis (Embden-Meyerhof pathway), glucose => pyruvate (M00001)
* Pyruvate oxidation, pyruvate => acetyl-CoA (M00307)
